Threonine and Lysine Metabolism in an organism or community that the file does not name
Subsystem of SRR9220434.asm1 (Gibbons-Lab/2021_microbiome_course_data), a genome-scale metabolic model of an organism or community that the file does not name. It holds 16 reactions and 20 genes.
The model file names no subsystems; reactions are grouped by the subsystem or pathway that their identifiers have in BiGG, VMH, KEGG or MetaCyc, so a group may be only a fragment of its pathway.

1. Aspartate kinase, EC 2.7.2.4
   L-Aspartate + ATP <-> 4-Phospho-L-aspartate + ADP  (cytosol)
   Genes: k141_20_42 or k141_5_302

2. Aspartate-semialdehyde dehydrogenase, EC 1.2.1.11
   L-Aspartate 4-semialdehyde + NADP+ + Phosphate <-> 4-Phospho-L-aspartate + H+ + NADPH  (cytosol)
   Genes: k141_5_300

3. L-allo-threonine dehydrogenase, EC 1.1.1.381
   L-Allo-threonine + NADP+ <-> L-2-Amino-3-oxobutanoate + H+ + NADPH  (cytosol)

4. Homoserine dehydrogenase (NADPH), EC 1.1.1.3
   L-Homoserine + NADP+ <-> L-Aspartate 4-semialdehyde + H+ + NADPH  (cytosol)
   Genes: k141_11_91 or k141_5_302

5. Dihydrodipicolinate synthase
   L-Aspartate 4-semialdehyde + Pyruvate -> 2,3-Dihydrodipicolinate + 2 H2O + H+  (cytosol)
   Genes: k141_20_21

6. Dihydrodipicolinate reductase (NADPH), EC 1.3.1.26
   2,3-Dihydrodipicolinate + H+ + NADPH -> NADP+ + 2,3,4,5-Tetrahydrodipicolinate  (cytosol)
   Genes: k141_20_24

7. Tetrahydrodipicolinate succinylase, EC 2.3.1.117
   H2O + Succinyl-CoA + 2,3,4,5-Tetrahydrodipicolinate -> CoA + N-Succinyl-2-L-amino-6-oxoheptanedioate  (cytosol)
   Genes: k141_12_6

8. Succinyldiaminopimelate transaminase, EC 2.6.1.17
   2-Oxoglutarate + N-Succinyl-LL-2,6-diaminoheptanedioate <-> L-Glutamate + N-Succinyl-2-L-amino-6-oxoheptanedioate  (cytosol)
   Genes: k141_16_159 or k141_21_39 or k141_21_515 or k141_5_239 or k141_8_19

9. Homoserine kinase, EC 2.7.1.39
   ATP + L-Homoserine -> ADP + H+ + O-Phospho-L-homoserine  (cytosol)
   Genes: k141_11_92

10. Threonine synthase, EC 4.2.3.1
   H2O + O-Phospho-L-homoserine -> Phosphate + L-Threonine  (cytosol)
   Genes: k141_21_480

11. Threonine aldolase, EC 4.1.2.48, 4.1.2.5
   L-Threonine -> Acetaldehyde + Glycine  (cytosol)
   Genes: k141_21_479 or k141_21_70

12. Phospho-L-threonine phosphatase (periplasmic), EC 3.1.3
   H2O + L-Threonine O-3-phosphate -> Phosphate + L-Threonine  (periplasm)
   Genes: k141_0_29

13. Succinyl-diaminopimelate desuccinylase, EC 3.5.1.18
   H2O + N-Succinyl-LL-2,6-diaminoheptanedioate -> LL-2,6-Diaminoheptanedioate + Succinate  (cytosol)
   Genes: k141_5_195

14. Diaminopimelate epimerase, EC 5.1.1.7
   LL-2,6-Diaminoheptanedioate <-> Meso-2,6-Diaminoheptanedioate  (cytosol)
   Genes: k141_16_206

15. Diaminopimelate decarboxylase, EC 4.1.1.20
   Meso-2,6-Diaminoheptanedioate + H+ -> CO2 + L-Lysine  (cytosol)
   Genes: k141_11_90

16. L-allo-Threonine Aldolase
   L-Allo-threonine -> Acetaldehyde + Glycine  (cytosol)
   Genes: k141_21_479